One subsystem of AGORA2 Staphylococcus aureus M0900, a genome-scale metabolic model of Staphylococcus aureus M0900, version 2.01: 14 reactions and 13 genes.

1. 3,4-Dihydroxy-2-butanone-4-phosphate synthase, EC 4.1.99.12
   D-ribulose 5-phosphate(2-) -> 3,4-dihydroxy-2-butanone 4-phosphate + Formate + proton  (cytosol)
   Genes: 1213733.3.1733_6.peg
   MetaNetX MNXR26412

2. riboflavin synthase, EC 2.5.1.9
   4-(1-D-Ribitylamino)-5-aminouracil + 3,4-dihydroxy-2-butanone 4-phosphate -> 6,7-Dimethyl-8-(1-D-ribityl)lumazine + 2 Water + hydrogenphosphate  (cytosol)
   Genes: 1213733.3.1732_8.peg
   MetaNetX MNXR82301

3. riboflavin synthase, EC 2.5.1.9
   2 6,7-Dimethyl-8-(1-D-ribityl)lumazine -> 4-(1-D-Ribitylamino)-5-aminouracil + Riboflavin  (cytosol)
   Genes: 1213733.3.1734_10.peg
   MetaNetX MNXR84099

4. Riboflavin Kinase, EC 2.7.1.26
   ATP + Riboflavin -> ADP + FMN + proton  (cytosol)
   Genes: 1213733.3.1185_17_19.peg
   KEGG R00549; MetaNetX MNXR103429

5. FMN Adenylyltransferase, EC 2.7.7.2
   ATP + FMN + proton -> Flavin adenine dinucleotide oxidized + Diphosphate  (cytosol)
   Genes: 1213733.3.1185_17_19.peg
   Rhea 17240; KEGG R00161; MetaNetX MNXR95501

6. FMN reductase, EC 1.5.1.29
   FMN + proton + Nicotinamide adenine dinucleotide - reduced -> Reduced FMN + Nicotinamide adenine dinucleotide  (cytosol)
   Genes: B469_RS05460
   MetaNetX MNXR69003

7. diaminohydroxyphosphoribosylaminopryrimidine deaminase (25drapp), EC 3.5.4.26
   2,5-Diamino-6-(ribosylamino)-4-(3H)-pyrimidinone 5-phosphate + Water + proton -> 5-Amino-6-(5-phosphoribosylamino)uracil + Ammonium  (cytosol)
   Genes: 1213733.3.1735_2_5.peg

8. 5-amino-6-(5-phosphoribosylamino)uracil reductase, EC 1.1.1.193
   5-Amino-6-(5-phosphoribosylamino)uracil + proton + Nicotinamide adenine dinucleotide phosphate - reduced -> 5-Amino-6-(5-phosphoribitylamino)uracil + Nicotinamide adenine dinucleotide phosphate  (cytosol)
   Genes: 1213733.3.1735_2_5.peg
   MetaNetX MNXR745

9. pyrimidine phosphatase, EC 3.1.3.-
   5-Amino-6-(5-phosphoribitylamino)uracil + Water -> 4-(1-D-Ribitylamino)-5-aminouracil + hydrogenphosphate  (cytosol)
   Genes: 1213733.3.840.peg
   MetaNetX MNXR4352

10. Ferroxidase, EC 1.16.3.1
   4 Fe2+ + 4 proton + O2 -> 4 Fe3+ + 2 Water  (cytosol)
   Genes: B469_RS14725
   MetaNetX MNXR2250

11. GTP cyclohydrolase II, EC 3.5.4.25
   GTP + 3 Water -> 2,5-Diamino-6-hydroxy-4-(5-phosphoribosylamino)-pyrimidine + Formate + 2 proton + Diphosphate  (cytosol)
   Genes: 1213733.3.1733_6.peg
   MetaNetX MNXR2835

12. diaminohydroxyphosphoribosylaminopyrimidine deaminase, EC 3.5.4.26
   2,5-Diamino-6-hydroxy-4-(5-phosphoribosylamino)-pyrimidine + Water + proton -> 5-Amino-6-(5-phosphoribosylamino)uracil + Ammonium  (cytosol)
   Genes: B469_RS12815 and B469_RS12815
   MetaNetX MNXR82287

13. GTP diphosphokinase, EC 2.7.6.5
   ATP + GTP -> AMP + Guanosine 3-diphosphate 5-triphosphate + proton  (cytosol)
   Genes: B469_RS12145 or (B469_RS16525 or B469_RS08590)
   MetaNetX MNXR69192

14. 5-Nucleotidase (dTMP), EC 3.1.3.35, 3.1.3.5, 3.1.3.89
   Water + NMN -> hydrogenphosphate + N-Ribosylnicotinamide  (cytosol)
   Genes: B469_RS17665
   MetaNetX MNXR15016

Subsystem: Vitamin B2 metabolism